# Carbon metabolism - Mycosarcoma maydis
KEGG pathway uma01200
Organism: Mycosarcoma maydis (Eukaryotes > Fungi > Basidiomycetes > Ustilaginomycetes)
The steps and any description are KEGG's general ones. This genome's genes are matched to them by orthology.
Only part of this genome's gene assignments is listed here.
Class: Pathway map

[Pentose phosphate pathway (Pentose phosphate cycle) (module M00004, complete in this genome)]
1) beta-D-Glucose 6-phosphate => D-Glucono-1,5-lactone 6-phosphate. beta-D-Glucose 6-phosphate + NADP+ <=> D-Glucono-1,5-lactone 6-phosphate + NADPH + H+ (R02736, EC 1.1.1.363, 1.1.1.49). Catalysed by glucose-6-phosphate 1-dehydrogenase: UMAG_04930. Alternatively: beta-D-Glucose 6-phosphate + NAD+ <=> D-Glucono-1,5-lactone 6-phosphate + NADH + H+ (R10907, EC 1.1.1.363). Catalysed by glucose-6-phosphate 1-dehydrogenase: UMAG_04930.
2) D-Glucono-1,5-lactone 6-phosphate => 6-Phospho-D-gluconate. D-Glucono-1,5-lactone 6-phosphate + H2O <=> 6-Phospho-D-gluconate (R02035, EC 3.1.1.31). Catalysed by 6-phosphogluconolactonase: UMAG_03811.
3) 6-Phospho-D-gluconate => D-Ribulose 5-phosphate. 6-Phospho-D-gluconate + NADP+ <=> D-Ribulose 5-phosphate + CO2 + NADPH + H+ (R01528, EC 1.1.1.44). Catalysed by 6-phosphogluconate dehydrogenase: UMAG_02577. Alternatively: 6-Phospho-D-gluconate + NAD+ <=> D-Ribulose 5-phosphate + CO2 + NADH + H+ (R10221, EC 1.1.1.343). Catalysed by 6-phosphogluconate dehydrogenase: UMAG_02577.
4) D-Ribulose 5-phosphate <=> D-Xylulose 5-phosphate (R01529, EC 5.1.3.1). Catalysed by ribulose-phosphate 3-epimerase: UMAG_04797.
5) From the product of step 3: D-Ribulose 5-phosphate <=> D-Ribose 5-phosphate. D-Ribose 5-phosphate <=> D-Ribulose 5-phosphate (R01056, EC 5.3.1.6). Catalysed by ribose 5-phosphate isomerase A: UMAG_04159; ribose 5-phosphate isomerase B: UMAG_03103.
6) D-Ribose 5-phosphate + D-Xylulose 5-phosphate <=> Sedoheptulose 7-phosphate + D-Glyceraldehyde 3-phosphate. Sedoheptulose 7-phosphate + D-Glyceraldehyde 3-phosphate <=> D-Ribose 5-phosphate + D-Xylulose 5-phosphate (R01641, EC 2.2.1.1). Catalysed by transketolase: UMAG_04967.
7) Sedoheptulose 7-phosphate + D-Glyceraldehyde 3-phosphate <=> D-Erythrose 4-phosphate + D-Fructose 6-phosphate (R08575, EC 2.2.1.2). Catalysed by transaldolase: UMAG_00038, UMAG_04138, UMAG_06453.
8) D-Erythrose 4-phosphate + D-Xylulose 5-phosphate <=> D-Fructose 6-phosphate + D-Glyceraldehyde 3-phosphate. D-Fructose 6-phosphate + D-Glyceraldehyde 3-phosphate <=> D-Erythrose 4-phosphate + D-Xylulose 5-phosphate (R01067, EC 2.2.1.1). Catalysed by transketolase: UMAG_04967.
9) D-Fructose 6-phosphate <=> alpha-D-Glucose 6-phosphate. alpha-D-Glucose 6-phosphate <=> D-Fructose 6-phosphate (R13199, EC 5.3.1.9). Catalysed by glucose-6-phosphate isomerase: UMAG_15008.
10) alpha-D-Glucose 6-phosphate <=> beta-D-Glucose 6-phosphate (R02739, EC 5.3.1.9). Catalysed by glucose-6-phosphate isomerase: UMAG_15008.

[Glycolysis (Embden-Meyerhof pathway), glucose => pyruvate (module M00001, complete in this genome)]
1) alpha-D-Glucose => alpha-D-Glucose 6-phosphate. ATP + alpha-D-Glucose <=> ADP + alpha-D-Glucose 6-phosphate (R01786, EC 2.7.1.1). Catalysed by hexokinase: UMAG_10064, UMAG_11945.
2) alpha-D-Glucose 6-phosphate <=> D-Fructose 6-phosphate. Reaction R13199 (UMAG_15008), as in step 9 of module M00004.
3) D-Fructose 6-phosphate => D-Fructose 1,6-bisphosphate. ATP + D-Fructose 6-phosphate <=> ADP + D-Fructose 1,6-bisphosphate (R00756, EC 2.7.1.11). Catalysed by 6-phosphofructokinase 1: UMAG_02512.
4) D-Fructose 1,6-bisphosphate <=> Glycerone phosphate + D-Glyceraldehyde 3-phosphate (R01068, EC 4.1.2.13). Catalysed by fructose-bisphosphate aldolase, class II: UMAG_00674.
5) Glycerone phosphate <=> D-Glyceraldehyde 3-phosphate. D-Glyceraldehyde 3-phosphate <=> Glycerone phosphate (R01015, EC 5.3.1.1). Catalysed by triosephosphate isomerase (TIM): UMAG_03299, UMAG_10627.
6) D-Glyceraldehyde 3-phosphate <=> 3-Phospho-D-glyceroyl phosphate. D-Glyceraldehyde 3-phosphate + Orthophosphate + NAD+ <=> 3-Phospho-D-glyceroyl phosphate + NADH + H+ (R01061, EC 1.2.1.12). Catalysed by glyceraldehyde 3-phosphate dehydrogenase (phosphorylating): UMAG_02491.
7) 3-Phospho-D-glyceroyl phosphate <=> 3-Phospho-D-glycerate. ATP + 3-Phospho-D-glycerate <=> ADP + 3-Phospho-D-glyceroyl phosphate (R01512, EC 2.7.2.3). Catalysed by phosphoglycerate kinase: UMAG_04871.
8) 3-Phospho-D-glycerate <=> 2-Phospho-D-glycerate. 2-Phospho-D-glycerate <=> 3-Phospho-D-glycerate (R01518, EC 5.4.2.11). Catalysed by 2,3-bisphosphoglycerate-dependent phosphoglycerate mutase: UMAG_05339.
9) 2-Phospho-D-glycerate <=> Phosphoenolpyruvate. 2-Phospho-D-glycerate <=> Phosphoenolpyruvate + H2O (R00658, EC 4.2.1.11). Catalysed by enolase 1/2/3: UMAG_03356.
10) Phosphoenolpyruvate => Pyruvate. ATP + Pyruvate <=> ADP + Phosphoenolpyruvate (R00200, EC 2.7.1.40). Catalysed by pyruvate kinase: UMAG_00157.

[Citrate cycle (TCA cycle, Krebs cycle) (module M00009, complete in this genome)]
1) Acetyl-CoA + Oxaloacetate <=> Citrate. Citrate + CoA <=> Acetyl-CoA + H2O + Oxaloacetate (R00351, EC 2.3.3.1, 2.3.3.5). Catalysed by citrate synthase: UMAG_01627.
2) Citrate => Isocitrate. Citrate <=> cis-Aconitate + H2O (R01325, EC 4.2.1.3). Catalysed by aconitate hydratase: UMAG_02899. Then: Isocitrate <=> cis-Aconitate + H2O (R01900, EC 4.2.1.3). Catalysed by aconitate hydratase: UMAG_02899. Alternatively: Citrate <=> Isocitrate (R01324, EC 4.2.1.3). Catalysed by aconitate hydratase: UMAG_02899.
3) Isocitrate => 2-Oxoglutarate. Isocitrate + NADP+ <=> Oxalosuccinate + NADPH + H+ (R01899, EC 1.1.1.42). Catalysed by isocitrate dehydrogenase: UMAG_06111. Then: Oxalosuccinate <=> 2-Oxoglutarate + CO2 (R00268, EC 1.1.1.42). Catalysed by isocitrate dehydrogenase: UMAG_06111. Alternatively: Isocitrate + NADP+ <=> 2-Oxoglutarate + CO2 + NADPH + H+ (R00267, EC 1.1.1.42). Catalysed by isocitrate dehydrogenase: UMAG_06111. Alternatively: Isocitrate + NAD+ <=> 2-Oxoglutarate + CO2 + NADH + H+ (R00709, EC 1.1.1.41). Catalysed by isocitrate dehydrogenase (NAD+): UMAG_01328, UMAG_01329.
4) 2-Oxoglutarate + Enzyme N6-(lipoyl)lysine => [Dihydrolipoyllysine-residue succinyltransferase] S-succinyldihydrolipoyllysine. 2-Oxoglutarate + Thiamin diphosphate <=> 3-Carboxy-1-hydroxypropyl-ThPP + CO2 (R00621, EC 1.2.4.2). Catalysed by 2-oxoglutarate dehydrogenase E1 component: UMAG_10533. Then: 3-Carboxy-1-hydroxypropyl-ThPP + Enzyme N6-(lipoyl)lysine <=> [Dihydrolipoyllysine-residue succinyltransferase] S-succinyldihydrolipoyllysine + Thiamin diphosphate (R03316, EC 1.2.4.2). Catalysed by 2-oxoglutarate dehydrogenase E1 component: UMAG_10533. Alternatively: 2-Oxoglutarate + Enzyme N6-(lipoyl)lysine <=> [Dihydrolipoyllysine-residue succinyltransferase] S-succinyldihydrolipoyllysine + CO2 (R01700, EC 1.2.4.2). Catalysed by 2-oxoglutarate dehydrogenase E1 component: UMAG_10533.
5) [Dihydrolipoyllysine-residue succinyltransferase] S-succinyldihydrolipoyllysine => Succinyl-CoA + Enzyme N6-(dihydrolipoyl)lysine. Succinyl-CoA + Enzyme N6-(dihydrolipoyl)lysine <=> CoA + [Dihydrolipoyllysine-residue succinyltransferase] S-succinyldihydrolipoyllysine (R02570, EC 2.3.1.61). Catalysed by 2-oxoglutarate dehydrogenase E2 component (dihydrolipoamide succinyltransferase): UMAG_10804.
6) Enzyme N6-(dihydrolipoyl)lysine => Enzyme N6-(lipoyl)lysine. Enzyme N6-(dihydrolipoyl)lysine + NAD+ <=> Enzyme N6-(lipoyl)lysine + NADH + H+ (R07618, EC 1.8.1.4). Catalysed by dihydrolipoyl dehydrogenase: UMAG_02461.
7) Succinyl-CoA <=> Succinate. GTP + Succinate + CoA <=> GDP + Orthophosphate + Succinyl-CoA (R00432, EC 6.2.1.4). Catalysed by succinyl-CoA synthetase alpha subunit: UMAG_01672, UMAG_01903; succinyl-CoA synthetase beta subunit: UMAG_01904, UMAG_11353. Alternatively: ITP + Succinate + CoA <=> IDP + Orthophosphate + Succinyl-CoA (R00727, EC 6.2.1.4). Catalysed by succinyl-CoA synthetase alpha subunit: UMAG_01672, UMAG_01903; succinyl-CoA synthetase beta subunit: UMAG_01904, UMAG_11353.
8) Succinate <=> Fumarate. Quinone + Succinate <=> Hydroquinone + Fumarate (R02164, EC 1.3.5.1). Catalysed by succinate dehydrogenase (ubiquinone) flavoprotein subunit: UMAG_01172; succinate dehydrogenase (ubiquinone) iron-sulfur subunit: UMAG_00844; succinate dehydrogenase (ubiquinone) cytochrome b560 subunit: UMAG_11744; succinate dehydrogenase (ubiquinone) membrane anchor subunit: UMAG_03845.
9) Fumarate <=> (S)-Malate. (S)-Malate <=> Fumarate + H2O (R01082, EC 4.2.1.2). Catalysed by fumarate hydratase, class II: UMAG_10787.
10) (S)-Malate <=> Oxaloacetate. (S)-Malate + NAD+ <=> Oxaloacetate + NADH + H+ (R00342, EC 1.1.1.37). Catalysed by malate dehydrogenase: UMAG_00403, UMAG_11161.

[Glyoxylate cycle (module M00012, complete in this genome)]
1) Acetyl-CoA + Oxaloacetate <=> Citrate. Reaction R00351 (UMAG_01627), as in step 1 of module M00009.
2) Citrate => cis-Aconitate. Reaction R01325 (UMAG_02899), as in step 2 of module M00009.
3) cis-Aconitate => Isocitrate. Reaction R01900 (UMAG_02899), as in step 2 of module M00009.
4) Isocitrate => Glyoxylate. Isocitrate <=> Succinate + Glyoxylate (R00479, EC 4.1.3.1). Catalysed by isocitrate/methylisocitrate lyase: UMAG_01892, UMAG_04285.
5) Acetyl-CoA + Glyoxylate <=> (S)-Malate. (S)-Malate + CoA <=> Acetyl-CoA + H2O + Glyoxylate (R00472, EC 2.3.3.9). Catalysed by malate synthase: UMAG_15004.
6) (S)-Malate <=> Oxaloacetate. Reaction R00342 (UMAG_00403, UMAG_11161), as in step 10 of module M00009.

[Glycine cleavage system (module M00621, complete in this genome)]
1) Glycine + Lipoylprotein <=> [Protein]-S8-aminomethyldihydrolipoyllysine + CO2 (R03425, EC 1.4.4.2). Catalysed by glycine cleavage system P protein (glycine dehydrogenase): UMAG_04175.
2) [Protein]-S8-aminomethyldihydrolipoyllysine + Tetrahydrofolate <=> Dihydrolipoylprotein + 5,10-Methylenetetrahydrofolate + Ammonia (R04125, EC 2.1.2.10). Catalysed by glycine cleavage system T protein (aminomethyltransferase): UMAG_00430.
3) Dihydrolipoylprotein => Lipoylprotein. Dihydrolipoylprotein + NAD+ <=> Lipoylprotein + NADH + H+ (R03815, EC 1.8.1.4). Catalysed by dihydrolipoyl dehydrogenase: UMAG_02461.
4) From the substrate of step 2: Glycine + Tetrahydrofolate => Ammonia + 5,10-Methylenetetrahydrofolate. Glycine + Tetrahydrofolate + NAD+ <=> 5,10-Methylenetetrahydrofolate + Ammonia + CO2 + NADH + H+ (R01221, EC 1.4.1.27). Catalysed by glycine cleavage system P protein (glycine dehydrogenase): UMAG_04175; dihydrolipoyl dehydrogenase: UMAG_02461; glycine cleavage system T protein (aminomethyltransferase): UMAG_00430; glycine cleavage system H protein: UMAG_10961.

[Reductive pentose phosphate cycle (Calvin cycle) (module M00165, partly present)]
1) CO2 + D-Ribulose 1,5-bisphosphate => 3-Phospho-D-glycerate. Reaction R00024.
2) 3-Phospho-D-glycerate <=> 3-Phospho-D-glyceroyl phosphate. Reaction R01512 (UMAG_04871), as in step 7 of module M00001.
3) 3-Phospho-D-glyceroyl phosphate <=> D-Glyceraldehyde 3-phosphate. Reaction R01061 (UMAG_02491), as in step 6 of module M00001.
4) D-Glyceraldehyde 3-phosphate <=> Glycerone phosphate. Reaction R01015 (UMAG_03299, UMAG_10627), as in step 5 of module M00001.
5) D-Glyceraldehyde 3-phosphate + Glycerone phosphate <=> D-Fructose 1,6-bisphosphate. Reaction R01068 (UMAG_00674), as in step 4 of module M00001.
6) D-Fructose 1,6-bisphosphate => D-Fructose 6-phosphate. D-Fructose 1,6-bisphosphate + H2O <=> D-Fructose 6-phosphate + Orthophosphate (R00762, EC 3.1.3.11). Catalysed by fructose-1,6-bisphosphatase I: UMAG_02703.
7) D-Fructose 6-phosphate + D-Glyceraldehyde 3-phosphate <=> D-Erythrose 4-phosphate + D-Xylulose 5-phosphate. Reaction R01067 (UMAG_04967), as in step 8 of module M00004.
8) D-Erythrose 4-phosphate + Glycerone phosphate => Sedoheptulose 1,7-bisphosphate. Sedoheptulose 1,7-bisphosphate <=> Glycerone phosphate + D-Erythrose 4-phosphate (R01829, EC 4.1.2.13). Catalysed by fructose-bisphosphate aldolase, class II: UMAG_00674.
9) From the product of step 7: D-Erythrose 4-phosphate + D-Fructose 6-phosphate <=> Sedoheptulose 7-phosphate + D-Glyceraldehyde 3-phosphate. Reaction R08575 (UMAG_00038, UMAG_04138, UMAG_06453), as in step 7 of module M00004.
10) From the product of step 8: Sedoheptulose 1,7-bisphosphate => Sedoheptulose 7-phosphate. Reaction R01845.
11) Sedoheptulose 7-phosphate + D-Glyceraldehyde 3-phosphate <=> D-Ribose 5-phosphate + D-Xylulose 5-phosphate. Reaction R01641 (UMAG_04967), as in step 6 of module M00004.
12) D-Ribose 5-phosphate <=> D-Ribulose 5-phosphate. Reaction R01056 (UMAG_04159, UMAG_03103), as in step 5 of module M00004.
13) From the product of step 11: D-Xylulose 5-phosphate <=> D-Ribulose 5-phosphate. Reaction R01529 (UMAG_04797), as in step 4 of module M00004.
14) D-Ribulose 5-phosphate => D-Ribulose 1,5-bisphosphate. Reaction R01523.

[Photorespiration (module M00532, partly present)]
1) D-Ribulose 1,5-bisphosphate => 2-Phosphoglycolate + 3-Phospho-D-glycerate. Reaction R03140.
2) 2-Phosphoglycolate => Glycolate. Reaction R01334.
3) Glycolate + Oxygen => Glyoxylate + Hydrogen peroxide. Reaction R00475.
4) Hydrogen peroxide => Oxygen. Reaction R00009.
5) From the product of step 3: Glyoxylate + L-Glutamate => 2-Oxoglutarate + Glycine. Glycine + 2-Oxoglutarate <=> Glyoxylate + L-Glutamate (R00372, EC 2.6.1.44). Catalysed by alanine-glyoxylate transaminase / serine-glyoxylate transaminase / serine-pyruvate transaminase: UMAG_10290.
Alternative to step 5: Glyoxylate => Glycine. L-Alanine + Glyoxylate <=> Pyruvate + Glycine (R00369, EC 2.6.1.44). Catalysed by alanine-glyoxylate transaminase / serine-glyoxylate transaminase / serine-pyruvate transaminase: UMAG_10290.
6) Glycine => L-Serine. 5,10-Methylenetetrahydrofolate + Glycine + H2O <=> Tetrahydrofolate + L-Serine (R00945, EC 2.1.2.1). Catalysed by glycine hydroxymethyltransferase: UMAG_10586.
7) L-Serine + Glyoxylate <=> Hydroxypyruvate + Glycine (R00588, EC 2.6.1.45). Catalysed by alanine-glyoxylate transaminase / serine-glyoxylate transaminase / serine-pyruvate transaminase: UMAG_10290.
8) Hydroxypyruvate => D-Glycerate. Reaction R01388 or R01392.
9) D-Glycerate => 3-Phospho-D-glycerate. ATP + D-Glycerate <=> ADP + 3-Phospho-D-glycerate (R01514, EC 2.7.1.31). Catalysed by D-glycerate 3-kinase: UMAG_01824.
10) From the product of step 7: Glycine => Ammonia. Reaction R01221 (UMAG_04175, UMAG_02461, UMAG_00430, UMAG_10961), as in step 4 of module M00621.

[Malonate semialdehyde pathway, propanoyl-CoA => acetyl-CoA (module M00013, partly present)]
1) Propanoyl-CoA => Propenoyl-CoA. Propanoyl-CoA + Oxygen <=> Propenoyl-CoA + Hydrogen peroxide (R12356, EC 1.3.3.6). Catalysed by acyl-CoA oxidase: UMAG_01966, UMAG_02028, UMAG_02208, UMAG_04324.
2) Propenoyl-CoA => 3-Hydroxypropionyl-CoA. 3-Hydroxypropionyl-CoA <=> Propenoyl-CoA + H2O (R03045, EC 4.2.1.17). Catalysed by enoyl-CoA hydratase: UMAG_11556.
3) 3-Hydroxypropionyl-CoA => 3-Hydroxypropanoate. 3-Hydroxypropanoate + CoA <=> 3-Hydroxypropionyl-CoA + H2O (R03158, EC 3.1.2.4). Catalysed by 3-hydroxyisobutyryl-CoA hydrolase: UMAG_03071.
4) 3-Hydroxypropanoate => 3-Oxopropanoate. Reaction R01608.
5) 3-Oxopropanoate => Acetyl-CoA. 3-Oxopropanoate + CoA + NAD+ <=> Acetyl-CoA + CO2 + NADH + H+ (R00705, EC 1.2.1.18, 1.2.1.27). Catalysed by malonate-semialdehyde dehydrogenase (acetylating) / methylmalonate-semialdehyde dehydrogenase: UMAG_11421. Alternatively: 3-Oxopropanoate + CoA + NADP+ <=> Acetyl-CoA + CO2 + NADPH + H+ (R00706, EC 1.2.1.18). Catalysed by malonate-semialdehyde dehydrogenase (acetylating) / methylmalonate-semialdehyde dehydrogenase: UMAG_11421.

[Serine biosynthesis, glycerate-3P => serine (module M00020, partly present)]
1) 3-Phospho-D-glycerate => 3-Phosphonooxypyruvate. 3-Phospho-D-glycerate + NAD+ <=> 3-Phosphonooxypyruvate + NADH + H+ (R01513, EC 1.1.1.95). Catalysed by D-3-phosphoglycerate dehydrogenase / 2-oxoglutarate reductase: UMAG_01233.
2) 3-Phosphonooxypyruvate => O-Phospho-L-serine. O-Phospho-L-serine + 2-Oxoglutarate <=> 3-Phosphonooxypyruvate + L-Glutamate (R04173, EC 2.6.1.52). Catalysed by phosphoserine aminotransferase: UMAG_05531.
3) O-Phospho-L-serine => L-Serine. Reaction R00582.

[C4-dicarboxylic acid cycle, phosphoenolpyruvate carboxykinase type (module M00170, partly present)]
1) Phosphoenolpyruvate => Oxaloacetate. Reaction R00345.
2) Oxaloacetate <=> L-Aspartate. L-Aspartate + 2-Oxoglutarate <=> Oxaloacetate + L-Glutamate (R00355, EC 2.6.1.1). Catalysed by aspartate aminotransferase, cytoplasmic: UMAG_04562; aspartate aminotransferase, mitochondrial: UMAG_00595.
3) L-Aspartate <=> Oxaloacetate. Reaction R00355 (UMAG_04562, UMAG_00595), as in step 2 of module M00170.
4) Oxaloacetate => Phosphoenolpyruvate. ATP + Oxaloacetate <=> ADP + Phosphoenolpyruvate + CO2 (R00341, EC 4.1.1.49). Catalysed by phosphoenolpyruvate carboxykinase (ATP): UMAG_05130.

[Further reactions]
Crotonoyl-CoA <=> (S)-3-Hydroxybutanoyl-CoA. (S)-3-Hydroxybutanoyl-CoA <=> Crotonoyl-CoA + H2O (R03026, EC 4.2.1.17). Catalysed by enoyl-CoA hydratase: UMAG_11556.
Acetoacetyl-CoA <=> Acetyl-CoA. 2 Acetyl-CoA <=> CoA + Acetoacetyl-CoA (R00238, EC 2.3.1.9). Catalysed by acetyl-CoA C-acetyltransferase: UMAG_03571.
Pyruvate => Oxaloacetate. ATP + Pyruvate + HCO3- <=> ADP + Orthophosphate + Oxaloacetate (R00344, EC 6.4.1.1). Catalysed by pyruvate carboxylase: UMAG_01054.
Pyruvate <=> L-Alanine. L-Alanine + 2-Oxoglutarate <=> Pyruvate + L-Glutamate (R00258, EC 2.6.1.2). Catalysed by alanine transaminase: UMAG_10659.
Acetate <=> Acetyl phosphate. ATP + Acetate <=> ADP + Acetyl phosphate (R00315, EC 2.7.2.1). Catalysed by acetate kinase: UMAG_03413.
Acetate => Acetyl-CoA. ATP + Acetate + CoA <=> AMP + Diphosphate + Acetyl-CoA (R00235, EC 6.2.1.1). Catalysed by acetyl-CoA synthetase: UMAG_03069.
Glycerone => Glycerone phosphate. ATP + Glycerone <=> ADP + Glycerone phosphate (R01011, EC 2.7.1.29). Catalysed by triose/dihydroxyacetone kinase / FAD-AMP lyase (cyclizing): UMAG_00109.
(S)-Malate <=> Pyruvate + CO2. (S)-Malate + NADP+ <=> Pyruvate + CO2 + NADPH + H+ (R00216, EC 1.1.1.40). Catalysed by malate dehydrogenase (oxaloacetate-decarboxylating)(NADP+): UMAG_11919.
O-Acetyl-L-serine + Hydrogen sulfide => L-Cysteine. O-Acetyl-L-serine + Hydrogen sulfide <=> L-Cysteine + Acetate (R00897, EC 2.5.1.47). Catalysed by cysteine synthase: UMAG_02218, UMAG_06345; O-acetylhomoserine/O-acetylserine sulfhydrylase: UMAG_05581.
D-Ribose 5-phosphate <=> 5-Phospho-alpha-D-ribose 1-diphosphate. ATP + D-Ribose 5-phosphate <=> AMP + 5-Phospho-alpha-D-ribose 1-diphosphate (R01049, EC 2.7.6.1). Catalysed by ribose-phosphate pyrophosphokinase: UMAG_03306, UMAG_06080.
2-Methylcitrate => (Z)-But-2-ene-1,2,3-tricarboxylate. 2-Methylcitrate <=> (Z)-But-2-ene-1,2,3-tricarboxylate + H2O (R04424, EC 4.2.1.79). Catalysed by 2-methylcitrate dehydratase: UMAG_06344.
Pyruvate => Acetyl-CoA. Pyruvate + CoA + NAD+ <=> Acetyl-CoA + CO2 + NADH + H+ (R00209, EC 1.2.1.104). Catalysed by pyruvate dehydrogenase E1 component subunit alpha: UMAG_03854; pyruvate dehydrogenase E1 component subunit beta: UMAG_06105; dihydrolipoyl dehydrogenase: UMAG_02461; pyruvate dehydrogenase E2 component (dihydrolipoyllysine-residue acetyltransferase): UMAG_00594.
Butanoyl-CoA => Crotonoyl-CoA. Butanoyl-CoA + FAD <=> FADH2 + Crotonoyl-CoA (R01175, EC 1.3.3.6). Catalysed by acyl-CoA oxidase: UMAG_01966, UMAG_02028, UMAG_02208, UMAG_04324.
(S)-3-Hydroxybutanoyl-CoA <=> Acetoacetyl-CoA. (S)-3-Hydroxybutanoyl-CoA + NADP+ <=> Acetoacetyl-CoA + NADPH + H+ (R01976, EC 1.1.1.157). Catalysed by 3-hydroxybutyryl-CoA dehydrogenase: UMAG_02105.
2-Oxoglutarate => Succinyl-CoA. 2-Oxoglutarate + CoA + NAD+ <=> Succinyl-CoA + CO2 + NADH + H+ (R08549, EC 1.2.1.105). Catalysed by 2-oxoglutarate dehydrogenase E1 component: UMAG_10533; dihydrolipoyl dehydrogenase: UMAG_02461; 2-oxoglutarate dehydrogenase E2 component (dihydrolipoamide succinyltransferase): UMAG_10804.
alpha-D-Glucose 6-phosphate <=> beta-D-Fructose 6-phosphate (R02740, EC 5.3.1.9). Catalysed by glucose-6-phosphate isomerase: UMAG_15008.
L-Serine => Ammonia + Pyruvate. L-Serine <=> Pyruvate + Ammonia (R00220, EC 4.3.1.17, 4.3.1.19). Catalysed by threonine dehydratase: UMAG_05113; L-serine/L-threonine ammonia-lyase: UMAG_01692.
Formate => CO2. Formate + NAD+ <=> H+ + CO2 + NADH (R00519, EC 1.17.1.9). Catalysed by formate dehydrogenase: UMAG_05170.
D-Gluconic acid => 6-Phospho-D-gluconate. ATP + D-Gluconic acid <=> ADP + 6-Phospho-D-gluconate (R01737, EC 2.7.1.12). Catalysed by gluconokinase: UMAG_03971.
Formaldehyde => Formate. S-Formylglutathione + H2O <=> Formate + Glutathione (R00527, EC 3.1.2.12). Catalysed by S-formylglutathione hydrolase: UMAG_04430.
Formaldehyde => Formate. S-(Hydroxymethyl)glutathione + NAD+ <=> S-Formylglutathione + NADH + H+ (R06983, EC 1.1.1.284). Catalysed by S-(hydroxymethyl)glutathione dehydrogenase / alcohol dehydrogenase: UMAG_10973.
D-Glucono-1,5-lactone => D-Gluconic acid. D-Glucono-1,5-lactone + H2O <=> D-Gluconic acid (R01519, EC 3.1.1.17). Catalysed by gluconolactonase: UMAG_05603.

[Modules complete in this genome]
Citrate cycle, first carbon oxidation, oxaloacetate => 2-oxoglutarate (M00010)
Citrate cycle, second carbon oxidation, 2-oxoglutarate => oxaloacetate (M00011)
Glyoxylate cycle (M00012)
Glycolysis, core module involving three-carbon compounds (M00002)
Pentose phosphate pathway (Pentose phosphate cycle) (M00004)
PRPP biosynthesis, ribose-5P => PRPP (M00005)
Pentose phosphate pathway, oxidative phase, glucose-6P => ribulose-5P (M00006)
Glycolysis (Embden-Meyerhof pathway), glucose => pyruvate (M00001)
Pentose phosphate pathway, non-oxidative phase, fructose-6P => ribose-5P (M00007)
Citrate cycle (TCA cycle, Krebs cycle) (M00009)
Glycine cleavage system (M00621)
Pyruvate oxidation, pyruvate => acetyl-CoA (M00307)
